KBase model GCF_000026345.1: Transport, extracellular
Organism: Escherichia coli IAI39
10 reactions and 7 genes.
The model file names no subsystems; reactions are grouped by the subsystem or pathway that their identifiers have in BiGG, VMH, KEGG or MetaCyc, so a group may be only a fragment of its pathway.

1. Na+/Proline-L symporter (rxn05221_c0)
   L-Proline [extracellular space] + Na+ [extracellular space] <-> L-Proline [cytosol] + Na+ [cytosol]
   Genes: ECIAI39_2140

2. calcium transport in/out via proton antiporter (rxn05514_c0), EC 2.A.19.-.-
   Ca2+ [cytosol] + H+ [extracellular space] <-> Ca2+ [extracellular space] + H+ [cytosol]
   Genes: ECIAI39_1554

3. uridine transport in via sodium symport (rxn10895_c0)
   Uridine [extracellular space] + Na+ [extracellular space] <-> Uridine [cytosol] + Na+ [cytosol]
   Genes: ECIAI39_2301

4. cytidine transport in via sodium symport (rxn10857_c0)
   Cytidine [extracellular space] + Na+ [extracellular space] <-> Cytidine [cytosol] + Na+ [cytosol]
   Genes: ECIAI39_2301

5. L-lactate reversible transport via proton symport (rxn05602_c0)
   H+ [extracellular space] + L-Lactate [extracellular space] <-> H+ [cytosol] + L-Lactate [cytosol]
   Genes: ECIAI39_4124

6. L-lysine reversible transport via proton symport (rxn09674_c0)
   L-Lysine [extracellular space] + H+ [extracellular space] <-> L-Lysine [cytosol] + H+ [cytosol]
   Genes: ECIAI39_2296

7. phosphate transport in/out via three Na+ symporter (rxn05313_c0), EC 2.A.58.-.-
   Phosphate [extracellular space] + 3 Na+ [extracellular space] <-> Phosphate [cytosol] + 3 Na+ [cytosol]
   Genes: ECIAI39_4409

8. thymidine transport in via sodium symport (rxn10892_c0)
   Thymidine [extracellular space] + Na+ [extracellular space] <-> Thymidine [cytosol] + Na+ [cytosol]
   Genes: ECIAI39_2301

9. Fucose 1-phosphate transport via phosphate antiport (rxn10188_c0)
   2 Phosphate [cytosol] + L-Fucose 1-phosphate [extracellular space] <-> 2 Phosphate [extracellular space] + L-Fucose 1-phosphate [cytosol]
   Genes: ECIAI39_4266

10. Mannose-6-phosphate transport via phosphate antiport (rxn10187_c0)
   2 Phosphate [cytosol] + D-mannose-6-phosphate [extracellular space] <-> 2 Phosphate [extracellular space] + D-mannose-6-phosphate [cytosol]
   Genes: ECIAI39_4266

Genes: ECIAI39_2140, ECIAI39_1554, ECIAI39_2301, ECIAI39_4124, ECIAI39_2296, ECIAI39_4409, ECIAI39_4266